A KEGG organism pathway
Organism: Cardinium endosymbiont of Sogatella furcifera (Prokaryotes > Bacteria > Bacteroidota > Cardinium)
The steps and any description are KEGG's general ones. This genome's genes are matched to them by orthology.

## Reaction sequence 1 (genes listed for only part of it)
1) D-Glucose 1-phosphate <=> dTDP-glucose. Reaction R02328. No gene is listed for this step.
2) dTDP-glucose <=> dTDP-4-oxo-6-deoxy-D-glucose. dTDP-glucose <=> dTDP-4-oxo-6-deoxy-D-glucose + H2O (R06513, EC 4.2.1.46). Catalysed by dTDP-glucose 4,6-dehydratase: CE557_517.
3) dTDP-4-oxo-6-deoxy-D-glucose <=> dTDP-4-dehydro-beta-L-rhamnose (R06514, EC 5.1.3.13). Catalysed by dTDP-4-dehydrorhamnose 3,5-epimerase: CE557_016.
4) dTDP-4-dehydro-beta-L-rhamnose <=> dTDP-L-rhamnose. dTDP-L-rhamnose + NADP+ <=> dTDP-4-dehydro-beta-L-rhamnose + NADPH + H+ (R02777, EC 1.1.1.133). Catalysed by dTDP-4-dehydrorhamnose reductase: CE557_620.

## Further reactions
* L-Glutamate <=> L-Glutamyl-tRNA(Glu). tRNA(Glu) + L-Glutamate + ATP <=> L-Glutamyl-tRNA(Glu) + Diphosphate + AMP (R05578, EC 6.1.1.17). Catalysed by glutamyl-tRNA synthetase: CE557_562.
* Glycine <=> L-Serine. 5,10-Methylenetetrahydrofolate + Glycine + H2O <=> Tetrahydrofolate + L-Serine (R00945, EC 2.1.2.1). Catalysed by glycine hydroxymethyltransferase: CE557_202.
* Glycine <=> Ammonia. Glycine + Tetrahydrofolate + NAD+ <=> 5,10-Methylenetetrahydrofolate + Ammonia + CO2 + NADH + H+ (R01221, EC 1.4.1.27). Catalysed by dihydrolipoyl dehydrogenase: CE557_470.
* Anthraniloyl-CoA <=> 2-Methylquinolin-4-ol. Anthraniloyl-CoA + 2 Malonyl-CoA <=> 2-Methylquinolin-4-ol + 3 CO2 + 3 CoA (R12049, EC 2.3.1.-). Catalysed by acyl carrier protein: CE557_424.
* LL-2,6-Diaminoheptanedioate <=> meso-2,6-Diaminoheptanedioate (R02735, EC 5.1.1.7). Catalysed by diaminopimelate epimerase: CE557_024.
* ADP-glucose <=> Amylose. ADP-glucose + Amylose <=> ADP + Amylose (R02421, EC 2.4.1.21). Catalysed by starch synthase: CE557_626.
* trans,trans-Farnesyl diphosphate <=> di-trans,poly-cis-Undecaprenyl diphosphate. trans,trans-Farnesyl diphosphate + 8 Isopentenyl diphosphate <=> di-trans,poly-cis-Undecaprenyl diphosphate + 8 Diphosphate (R06447, EC 2.5.1.31). Catalysed by undecaprenyl diphosphate synthase: CE557_319.
* Acyl-carrier protein + Malonyl-CoA <=> Malonyl-[acyl-carrier protein]. Malonyl-CoA + Acyl-carrier protein <=> CoA + Malonyl-[acyl-carrier protein] (R01626, EC 2.3.1.39). Catalysed by [acyl-carrier-protein] S-malonyltransferase: CE557_437.
* Acetyl-CoA <=> Malonyl-CoA. ATP + Acetyl-CoA + HCO3- <=> ADP + Orthophosphate + Malonyl-CoA (R00742, EC 6.4.1.2). Catalysed by acetyl-CoA carboxylase, biotin carboxylase subunit: CE557_420; acetyl-CoA carboxylase carboxyl transferase subunit alpha: CE557_504; acetyl-CoA carboxylase carboxyl transferase subunit beta: CE557_127; acetyl-CoA carboxylase biotin carboxyl carrier protein: CE557_419.
* Acetate <=> Acetyl-CoA. ATP + Acetate + CoA <=> AMP + Diphosphate + Acetyl-CoA (R00235, EC 6.2.1.1). Catalysed by acetyl-CoA synthetase: CE557_541.
* Malonyl-CoA <=> Dodecanoyl-[acyl-carrier protein]. Malonyl-CoA + Acetyl-CoA <=> Dodecanoyl-[acyl-carrier protein] (R11671). Catalysed by 3-oxoacyl-[acyl-carrier protein] reductase: CE557_438; [acyl-carrier-protein] S-malonyltransferase: CE557_437.
* Pyruvate <=> Acetyl-CoA. Pyruvate + CoA + NAD+ <=> Acetyl-CoA + CO2 + NADH + H+ (R00209, EC 1.2.1.104). Catalysed by pyruvate dehydrogenase E1 component subunit alpha: CE557_304; pyruvate dehydrogenase E1 component subunit beta: CE557_403; dihydrolipoyl dehydrogenase: CE557_470; pyruvate dehydrogenase E2 component (dihydrolipoyllysine-residue acetyltransferase): CE557_575.
* Dimethylallyl diphosphate <=> tRNA containing 6-isopentenyladenosine. Dimethylallyl diphosphate + tRNA adenine <=> Diphosphate + tRNA containing 6-isopentenyladenosine (R01122, EC 2.5.1.75). Catalysed by tRNA dimethylallyltransferase: CE557_752.
* L-Valine <=> 3-Methyl-2-oxobutanoic acid. L-Valine + H2O + NAD+ <=> 3-Methyl-2-oxobutanoic acid + Ammonia + NADH + H+ (R01434, EC 1.4.1.9). Catalysed by leucine dehydrogenase: CE557_135.
* L-Isoleucine <=> (S)-3-Methyl-2-oxopentanoic acid. L-Isoleucine + NAD+ + H2O <=> (S)-3-Methyl-2-oxopentanoic acid + Ammonia + NADH + H+ (R02196, EC 1.4.1.9). Catalysed by leucine dehydrogenase: CE557_135.
* 2-Oxoglutarate <=> Succinyl-CoA. 2-Oxoglutarate + CoA + NAD+ <=> Succinyl-CoA + CO2 + NADH + H+ (R08549, EC 1.2.1.105). Catalysed by dihydrolipoyl dehydrogenase: CE557_470; 2-oxoglutarate dehydrogenase E2 component (dihydrolipoamide succinyltransferase): CE557_376.
* 3-Phospho-D-glycerate <=> 3-Phospho-D-glyceroyl phosphate. ATP + 3-Phospho-D-glycerate <=> ADP + 3-Phospho-D-glyceroyl phosphate (R01512, EC 2.7.2.3). Catalysed by phosphoglycerate kinase: CE557_070.
* 2-Phospho-D-glycerate <=> Phosphoenolpyruvate. 2-Phospho-D-glycerate <=> Phosphoenolpyruvate + H2O (R00658, EC 4.2.1.11). Catalysed by enolase 1/2/3: CE557_597.
* 2-Phospho-D-glycerate <=> 3-Phospho-D-glycerate (R01518, EC 5.4.2.12). Catalysed by 2,3-bisphosphoglycerate-independent phosphoglycerate mutase: CE557_596.
* CDP-diacylglycerol <=> Phosphatidylserine. CDP-diacylglycerol + L-Serine <=> CMP + Phosphatidylserine (R01800, EC 2.7.8.8). Catalysed by CDP-diacylglycerol---serine O-phosphatidyltransferase: CE557_308.
* Phosphatidylserine <=> Phosphatidylethanolamine. Phosphatidylserine <=> Phosphatidylethanolamine + CO2 (R02055, EC 4.1.1.65). Catalysed by phosphatidylserine decarboxylase: CE557_563.
* Phosphatidate <=> CDP-diacylglycerol. CTP + Phosphatidate <=> Diphosphate + CDP-diacylglycerol (R01799, EC 2.7.7.41). Catalysed by phosphatidate cytidylyltransferase: CE557_564.
* ADP <=> ATP. ATP + NDP <=> ADP + Nucleoside triphosphate (R00331, EC 2.7.4.6). Catalysed by nucleoside-diphosphate kinase: CE557_328.
* sn-Glycerol 3-phosphate <=> Glycerone phosphate. sn-Glycerol 3-phosphate + NAD+ <=> Glycerone phosphate + NADH + H+ (R00842, EC 1.1.1.94). Catalysed by glycerol-3-phosphate dehydrogenase (NAD(P)+): CE557_028.
* sn-Glycerol 3-phosphate <=> Glycerone phosphate. sn-Glycerol 3-phosphate + NADP+ <=> Glycerone phosphate + NADPH + H+ (R00844, EC 1.1.1.94). Catalysed by glycerol-3-phosphate dehydrogenase (NAD(P)+): CE557_028.
* sn-Glycerol 3-phosphate <=> 1-Acyl-sn-glycerol 3-phosphate. sn-Glycerol 3-phosphate + Acyl-CoA <=> 1-Acyl-sn-glycerol 3-phosphate + CoA (R00851, EC 2.3.1.15). Catalysed by glycerol-3-phosphate O-acyltransferase: CE557_027.
* D-Glyceraldehyde 3-phosphate <=> Glycerone phosphate (R01015, EC 5.3.1.1). Catalysed by triosephosphate isomerase (TIM): CE557_402.
* D-Glyceraldehyde 3-phosphate <=> 3-Phospho-D-glyceroyl phosphate. D-Glyceraldehyde 3-phosphate + Orthophosphate + NAD+ <=> 3-Phospho-D-glyceroyl phosphate + NADH + H+ (R01061, EC 1.2.1.12). Catalysed by glyceraldehyde 3-phosphate dehydrogenase (phosphorylating): CE557_205.
* 2-Oxoadipate <=> Glutaryl-CoA. 2-Oxoadipate + CoA + NAD+ <=> Glutaryl-CoA + CO2 + NADH + H+ (R01933, EC 1.2.1.-). Catalysed by dihydrolipoyl dehydrogenase: CE557_470; 2-oxoglutarate dehydrogenase E2 component (dihydrolipoamide succinyltransferase): CE557_376.
* AMP <=> ADP. ATP + AMP <=> 2 ADP (R00127, EC 2.7.4.3). Catalysed by adenylate kinase: CE557_294.
* L-Leucine <=> 4-Methyl-2-oxopentanoate. L-Leucine + H2O + NAD+ <=> 4-Methyl-2-oxopentanoate + Ammonia + NADH + H+ (R01088, EC 1.4.1.9). Catalysed by leucine dehydrogenase: CE557_135.
* Butanoyl-CoA <=> Crotonoyl-CoA. Butanoyl-CoA + NAD+ <=> Crotonoyl-CoA + NADH + H+ (R01171, EC 1.3.1.44). Catalysed by enoyl-[acyl-carrier protein] reductase / trans-2-enoyl-CoA reductase (NAD+): CE557_333.
* (S)-3-Hydroxybutanoyl-CoA <=> Crotonoyl-CoA. (S)-3-Hydroxybutanoyl-CoA <=> Crotonoyl-CoA + H2O (R03026, EC 4.2.1.150). Catalysed by short-chain-enoyl-CoA hydratase: CE557_471.
* Enzyme N6-(dihydrolipoyl)lysine + NAD+ <=> Enzyme N6-(lipoyl)lysine + NADH + H+ (R07618, EC 1.8.1.4). Catalysed by dihydrolipoyl dehydrogenase: CE557_470.

## Other genes on the map
* CE557_218: phosphate dikinase [K01006; EC 2.7.9.1]

This pathway is Biosynthesis of secondary metabolites - Cardinium endosymbiont of Sogatella furcifera.
KEGG pathway cec01110
Class: Pathway map
